Pathway: Fructose and mannose metabolism - Shewanella sp. WE21
KEGG pathway shew00051
Organism: Shewanella sp. WE21 (Prokaryotes > Bacteria > other Gammaproteobacteria > Shewanella)
Projected from a reference pathway through KEGG orthologs, so not all of it need apply to this organism.
Class: Metabolism > Carbohydrate metabolism

Reactions
* D-Mannose 6-phosphate <=> D-Mannose 1-phosphate (R01818, EC 5.4.2.8). Catalysed by phosphomannomutase: CKQ84_23660.
* D-Fructose => D-Fructose 6-phosphate. ATP + D-Fructose <=> ADP + D-Fructose 6-phosphate (R00760, EC 2.7.1.4). Catalysed by fructokinase: CKQ84_00385, CKQ84_01910, CKQ84_08545.
* D-Fructose 1,6-bisphosphate => D-Fructose 6-phosphate. D-Fructose 1,6-bisphosphate + H2O <=> D-Fructose 6-phosphate + Orthophosphate (R00762, EC 3.1.3.11). Catalysed by fructose-1,6-bisphosphatase I: CKQ84_04295.
* D-Fructose 1,6-bisphosphate <=> D-Glyceraldehyde 3-phosphate. D-Fructose 1,6-bisphosphate <=> Glycerone phosphate + D-Glyceraldehyde 3-phosphate (R01068, EC 4.1.2.13). Catalysed by fructose-bisphosphate aldolase, class II: CKQ84_03335.
* D-Glyceraldehyde 3-phosphate <=> Glycerone phosphate (R01015, EC 5.3.1.1). Catalysed by triosephosphate isomerase (TIM): CKQ84_13650.
* D-Fructose 1-phosphate <=> Glycerone phosphate + D-Glyceraldehyde (R02568, EC 4.1.2.13). Catalysed by fructose-bisphosphate aldolase, class II: CKQ84_03335.
* L-Fuculose 1-phosphate => (S)-Lactaldehyde + Glycerone phosphate. L-Fuculose 1-phosphate <=> Glycerone phosphate + (S)-Lactaldehyde (R02262, EC 4.1.2.17). Catalysed by L-fuculose-phosphate aldolase: CKQ84_18685.
* D-Mannitol 1-phosphate <=> Mannitol. D-Mannitol 1-phosphate + H2O <=> Mannitol + Orthophosphate (R02167, EC 3.1.3.22). Catalysed by mannitol-1-/sugar-/sorbitol-6-/2-deoxyglucose-6-phosphatase: CKQ84_05325.
